# De Novo Triacylglycerol Biosynthesis TG(a-25:0/i-18:0/16:0) (SMP0039437, PW040341)

Organism: Homo sapiens
Category: Metabolic

## Summary
A triglyceride (TG, triacylglycerol, TAG, or triacylglyceride) is an ester derived from glycerol and three fatty acids. Triglycerides are the main constituents of body fat in humans and other animals, as well as vegetable fat. They are also present in the blood to enable the bidirectional transference of adipose fat and blood glucose from the liver, and are a major component of human skin oils. (Wikipedia) De novo biosynthesis of triglycerides is also known as the phosphatidic acid pathway, and it is mainly associated with the liver and adipose tissue. All membrane-localized enzymes are coloured dark green in the image. First, dihydroxyacetone phosphate (or glycerone phosphate) from glycolysis is used by the cytosolic enzyme glycerol-3-phosphate dehydrogenase [NAD(+)] to synthesize sn-glycerol 3-phosphate. Second, the mitochondrial outer membrane enzyme glycerol-3-phosphate acyltransferase esterifies an acyl-group to the sn-1 position of sn-glycerol 3-phosphate to form 1-acyl-sn-glycerol 3-phosphate (lysophosphatidic acid or LPA). The next three steps are localized to the endoplasmic reticulum membrane. The enzyme 1-acyl-sn-glycerol-3-phosphate acyltransferase converts LPA into phosphatidic acid (1,2-diacyl-sn-glycerol 3-phosphate) by esterifying an acyl-group to the sn-2 position of the glycerol backbone. Next, magnesium-dependent phosphatidate phosphatase catalyzes the conversion of phosphatidic acid into diacylglycerol. Last, the enzyme diacylglycerol O-acyltransferase synthesizes triacylglycerol from diacylglycerol and a fatty acyl-CoA.

## Steps
1. NADH + Dihydroxyacetone phosphate + Hydrogen Ion => NAD + Glycerol 3-phosphate; catalyst: Glycerol-3-phosphate dehydrogenase [NAD(+)], cytoplasmic (GPD1)
2. Anteisopentacosanoyl-CoA + Glycerol 3-phosphate => Coenzyme A + LPA(a-25:0/0:0); catalyst: Glycerol-3-phosphate acyltransferase 1, mitochondrial (GPAM)
3. LPA(a-25:0/0:0) + Isooctadecanoyl-CoA => Coenzyme A + PA(a-25:0/i-18:0); catalyst: 1-acyl-sn-glycerol-3-phosphate acyltransferase alpha (AGPAT1)
4. PA(a-25:0/i-18:0) + Water => DG(a-25:0/i-18:0/0:0) + Phosphate; catalyst: Phosphatidate phosphatase LPIN1 (LPIN1)
5. Palmityl-CoA + DG(a-25:0/i-18:0/0:0) => Coenzyme A + TG(a-25:0/i-18:0/16:0); catalyst: Diacylglycerol O-acyltransferase 1 (DGAT1)

## Linked pathways
Glycolysis via Dihydroxyacetone phosphate

## Proteins
Glycerol-3-phosphate acyltransferase 1, mitochondrial (GPAM, Q9HCL2); Glycerol-3-phosphate dehydrogenase [NAD(+)], cytoplasmic (GPD1, P21695); 1-acyl-sn-glycerol-3-phosphate acyltransferase alpha (AGPAT1, Q99943); Diacylglycerol O-acyltransferase 1 (DGAT1, O75907); Phosphatidate phosphatase LPIN1 (LPIN1, Q14693)

## Metabolites
Anteisopentacosanoyl-CoA; Coenzyme A; DG(a-25:0/i-18:0/0:0); Dihydroxyacetone phosphate; Glycerol 3-phosphate; Hydrogen Ion; Isooctadecanoyl-CoA; LPA(a-25:0/0:0); NAD; NADH; PA(a-25:0/i-18:0); Palmityl-CoA; Phosphate; TG(a-25:0/i-18:0/16:0); Water

## References
PMID 18238778, PMID 21873652, PMID 16214399, PMID 8944226, PMID 24549054, PMID 7772607, PMID 14702039, PMID 17974005